A KEGG organism pathway
Organism: Diaphorobacter sp. LI3
Projected from a reference pathway through KEGG orthologs, so not all of it need apply to this organism.
Only part of this genome's gene assignments is listed here.

[Reactions]
- Phylloquinone => Phylloquinol. Phylloquinone + NADH + H+ <=> Phylloquinol + NAD+ (R03816, EC 1.6.5.2). Catalysed by NAD(P)H dehydrogenase (quinone): wrbA (MRB47_00340).
- Menaquinone => Menaquinol. Menaquinone + H+ + NADH <=> Menaquinol + NAD+ (R02964, EC 1.6.5.2). Catalysed by NAD(P)H dehydrogenase (quinone): wrbA.

Name of this pathway: Ubiquinone and other terpenoid-quinone biosynthesis - Diaphorobacter sp. LI3
KEGG pathway dil00130
Class: Metabolism > Metabolism of cofactors and vitamins
